Pathway: Carotenoid biosynthesis - Listeria monocytogenes WSLC1001 (serotype 1/2a)
KEGG pathway lmow00906
Organism: Listeria monocytogenes WSLC1001 (serotype 1/2a) (Prokaryotes > Bacteria > Bacilli > Listeria)
The steps and any description are KEGG's general ones. This genome's genes are matched to them by orthology.
Class: Metabolism > Metabolism of terpenoids and polyketides

Reactions
15-cis-Phytoene => all-trans-Phytofluene. 15-cis-Phytoene + Acceptor <=> all-trans-Phytofluene + Reduced acceptor (R09692, EC 1.3.99.28, 1.3.99.29, 1.3.99.31). Catalysed by phytoene desaturase: AX10_13570.
all-trans-Phytofluene => all-trans-zeta-Carotene. all-trans-Phytofluene + Acceptor <=> all-trans-zeta-Carotene + Reduced acceptor (R04787, EC 1.3.99.28, 1.3.99.29, 1.3.99.31). Catalysed by phytoene desaturase: AX10_13570.
all-trans-zeta-Carotene => all-trans-Neurosporene. all-trans-zeta-Carotene + Reduced acceptor + Oxygen <=> all-trans-Neurosporene + 2 H2O + Acceptor (R04798, EC 1.3.99.26, 1.3.99.28, 1.3.99.31). Catalysed by phytoene desaturase: AX10_13570.
all-trans-Neurosporene => Lycopene. all-trans-Neurosporene + Reduced acceptor + Oxygen <=> Lycopene + Acceptor + 2 H2O (R04800, EC 1.3.99.26, 1.3.99.31). Catalysed by phytoene desaturase: AX10_13570.
